Peptidoglycan biosynthesis in Pseudomonas aeruginosa PAO1
Subsystem of Model Exported from COBRA Toolbox (hzauzqy/Exogenous-Nutrients), a genome-scale metabolic model of Pseudomonas aeruginosa PAO1. It holds 4 reactions and 3 genes.
The model file names no subsystems; reactions are grouped by the subsystem or pathway that their identifiers have in BiGG, VMH, KEGG or MetaCyc, so a group may be only a fragment of its pathway.

reaction | equation | compartment | EC | gene rule | PMID
ATP:undecaprenol phosphotransferase | ATP + Undecaprenol ⇌ ADP + Undecaprenylphosphate | cytosol | 2.7.1.66 | bacA | -
UDPMurAc(oyl-L-Ala-D-gamma-Glu-L-Lys-D-Ala-D-Ala):undecaprenyl- | Undecaprenylphosphate + UDP-N-acetylmuramoyl-L-alanyl-D-glutamyl-6-carboxy-L-lysyl-D-alanyl- D-alanine ⇌ UMP + Undecaprenyl-diphospho-N-acetylmuramoyl-L-alanyl-D-glutamyl-meso-2-6-diaminopimeloyl-D-alanyl-D-alanine | cytosol | 2.7.8.13 | mraY | -
UDP-N-acetylglucosamine-N-acetylmuramyl-(pentapeptide)pyrophosphoryl-undecaprenol N-acetylglucosamine transferase | UDP-N-acetylglucosamine + Undecaprenyl-diphospho-N-acetylmuramoyl-L-alanyl-D-glutamyl-meso-2-6-diaminopimeloyl-D-alanyl-D-alanine ⇌ UDP + Undecaprenyl-diphospho-N-acetylmuramoyl--N-acetylglucosamine-L-ala-D-glu-meso-2-6-diaminopimeloyl-D-ala-D-ala | cytosol | 2.4.1.227 | murG | -
Undecaprenyl-diphosphate phosphohydrolase | H2O + Bactoprenyl diphosphate → Phosphate + H+ + Undecaprenylphosphate | cytosol | 3.6.1.27 | bacA | -